76856.6 (emmamglass/PATHGENN): Exchange and demand reactions
Organism: Fusobacterium nucleatum subsp. nucleatum
45 reactions.

Boundary reactions, extracellular, both ways: Fe2+; L-Tyrosine; PAN; Folate; Ca2+; Cl-; L-Lysine; L-Tryptophan; L-Cysteine; L-Histidine; L-Valine; Na+; L-Arginine; BIOT; Nicotinamide; L-Proline; K+; Co2+; Riboflavin; Pyridoxol; Phosphate; L-Leucine; L-Isoleucine; Mg; Mn2+; L-Methionine; L-Alanine; L-Asparagine; L-Aspartate; L-Glutamine; L-Glutamate; Glycine; L-Phenylalanine; L-Serine; L-Threonine; D-Glucose.
Boundary reactions, cytosol, both ways: Sulfate; Nitrate; L-Malate; N2; Citrate; (2R)-2,3-bis(octadecanoyloxy)propyl phosphate; UroporphyrinogenIII; 1,2-ditetradecanoyl-sn-glycerol 3-phosphate.
Boundary reactions, cytosol, leaves the system: Biomass.